Prokaryote_Universal (emmamglass/reconstructor): anthocyanidin sambubioside biosynthesis
Organism: an organism or community that the file does not name
4 reactions.
The model file names no subsystems; reactions are grouped by the subsystem or pathway that their identifiers have in BiGG, VMH, KEGG or MetaCyc, so a group may be only a fragment of its pathway.

1. rxn43832_c
   UDP-xylose + Mirtillin <-> UDP + delphinidin 3-O-[2"-O-(xylosyl)] glucoside  (cytosol)

2. pelargonidin 3-O-glucoside 2''-Oxylosylltransferase (rxn45815_c)
   UDP-xylose + Pelargonidin 3-glucoside <-> UDP + pelargonidin 3-O-[2"-O-(xylosyl)] glucoside  (cytosol)

3. rxn42159_c
   UDP-glucose + pelargonidin 3-O-[2"-O-(xylosyl)] glucoside -> UDP + pelargonidin 3-sambubioside-5-glucoside  (cytosol)

4. rxn48540_c
   UDP-glucose + cyanidin 3-O-[2"-O-(xylosyl)] glucoside <-> UDP + cyanidin 3-sambubioside 5-glucoside  (cytosol)